Gut microbiome atlas model msp_1528: Alanine, aspartate and glutamate metabolism
Organism: Olsenella sp. An188 (metagenomic species pangenome msp_1528)
11 reactions.
The model file names no subsystems; reactions are grouped by the subsystem or pathway that their identifiers have in BiGG, VMH, KEGG or MetaCyc, so a group may be only a fragment of its pathway.

1. L-Glutamate:NADP+ oxidoreductase (deaminating) (rxn00184), EC 1.4.1.3, 1.4.1.4
   NADPH + NH3 + 2-Oxoglutarate + H+ -> H2O + NADP + L-Glutamate  (cytosol)

2. L-Glutamate:ammonia ligase (ADP-forming) (rxn00187), EC 6.3.1.2
   ATP + NH3 + L-Glutamate -> ADP + Phosphate + L-Glutamine + H+  (cytosol)

3. L-Glutamate:NADP+ oxidoreductase (transaminating) (rxn00085), EC 1.4.1.13
   NADPH + 2-Oxoglutarate + L-Glutamine + H+ -> NADP + 2 L-Glutamate  (cytosol)

4. L-Alanine:2-oxoglutarate aminotransferase (rxn00191), EC 2.6.1.2
   2-Oxoglutarate + L-Alanine <-> Pyruvate + L-Glutamate  (cytosol)

5. L-Aspartate:2-oxoglutarate aminotransferase (rxn00260), EC 2.6.1.1
   2-Oxoglutarate + L-Aspartate <-> L-Glutamate + Oxaloacetate  (cytosol)

6. L-Glutamine amidohydrolase (rxn00189), EC 3.5.1.2, 3.5.1.38, 6.3.5.5
   H2O + L-Glutamine -> NH3 + L-Glutamate  (cytosol)

7. L-Glutamine:D-fructose-6-phosphate aminotransferase (hexose (rxn00555), EC 2.6.1.16
   L-Glutamine + D-fructose-6-phosphate -> L-Glutamate + D-Glucosamine phosphate  (cytosol)

8. L-Asparagine amidohydrolase (rxn00342), EC 3.5.1.1, 3.5.1.38
   H2O + L-Asparagine -> NH3 + L-Aspartate  (cytosol)

9. L-Aspartic acid:oxygen oxidoreductase (deaminating) (rxn00262), EC 1.4.3.2, 1.4.3.16
   H2O + O2 + L-Aspartate -> NH3 + H2O2 + Oxaloacetate  (cytosol)

10. L-Citrulline:L-aspartate ligase (AMP-forming) (rxn01434), EC 6.3.4.5
   ATP + L-Aspartate + Citrulline <-> PPi + AMP + L-Argininosuccinate  (cytosol)

11. N-(L-Argininosuccinate) arginie-lyase (rxn00802), EC 4.3.2.1
   L-Argininosuccinate -> L-Arginine + Fumarate  (cytosol)